BIFIDOSHUNT2 in an organism or community that the file does not name
Subsystem of MGYG000320354.gff (ParkinsonLab/ChickenGIT_modeling), a genome-scale metabolic model of an organism or community that the file does not name. It holds 21 reactions and 6 genes.
The model file names no subsystems; reactions are grouped by the subsystem or pathway that their identifiers have in BiGG, VMH, KEGG or MetaCyc, so a group may be only a fragment of its pathway.

1. ATP:pyruvate 2-O-phosphotransferase (rxn00148_c0), EC 2.7.1.40
   ADP + H+ + Phosphoenolpyruvate -> ATP + Pyruvate  (cytosol)
   Genes: MGYG000320354_13_5664_4279
   KEGG R00200; MetaNetX MNXR103371

2. ATP:acetate phosphotransferase (rxn00225_c0), EC 2.7.2.1
   ATP + Acetate <-> ADP + Acetylphosphate  (cytosol)
   Genes: MGYG000320354_14_33252_34439
   KEGG R00315; MetaNetX MNXR95269

3. GTP:pyruvate 2-O-phosphotransferase (rxn00304_c0), EC 2.7.1.40
   H+ + Phosphoenolpyruvate + GDP -> Pyruvate + GTP  (cytosol)
   Genes: MGYG000320354_13_5664_4279
   KEGG R00430; MetaNetX MNXR100460

4. CTP:pyruvate 2-O-phosphotransferase (rxn00411_c0), EC 2.7.1.40
   H+ + Phosphoenolpyruvate + CDP -> Pyruvate + CTP  (cytosol)
   Genes: MGYG000320354_13_5664_4279
   KEGG R00572; MetaNetX MNXR103373

5. UTP:pyruvate 2-O-phosphotransferase (rxn00460_c0), EC 2.7.1.40
   H+ + Phosphoenolpyruvate + UDP -> Pyruvate + UTP  (cytosol)
   Genes: MGYG000320354_13_5664_4279
   KEGG R00659; MetaNetX MNXR103372

6. ITP:pyruvate 2-O-phosphotransferase (rxn00517_c0), EC 2.7.1.40
   H+ + Phosphoenolpyruvate + IDP -> Pyruvate + ITP  (cytosol)
   Genes: MGYG000320354_13_5664_4279
   KEGG R00724; MetaNetX MNXR103374

7. dATP:pyruvate 2-O-phosphotransferase (rxn00840_c0), EC 2.7.1.40
   H+ + Phosphoenolpyruvate + dADP -> Pyruvate + dATP  (cytosol)
   Genes: MGYG000320354_13_5664_4279
   KEGG R01138; MetaNetX MNXR97145

8. 2-Phospho-D-glycerate 2,3-phosphomutase (rxn01106_c0), EC 5.4.2.12
   2-Phospho-D-glycerate <-> 3-Phosphoglycerate  (cytosol)
   Genes: MGYG000320354_14_2276_804
   KEGG R01518; MetaNetX MNXR102547

9. ATP:3-phospho-D-glycerate 1-phosphotransferase (rxn01100_c0), EC 2.7.2.3
   ATP + 3-Phosphoglycerate <-> ADP + 1,3-Bisphospho-D-glycerate  (cytosol)
   Genes: MGYG000320354_4_29949_28810
   KEGG R01512; MetaNetX MNXR102538

10. D-Glyceraldehyde-3-phosphate:NAD+ oxidoreductase(phosphorylating) (rxn00781_c0), EC 1.2.1.12
   Phosphate + NAD + Glyceraldehyde3-phosphate <-> H+ + NADH + 1,3-Bisphospho-D-glycerate  (cytosol)
   Genes: MGYG000320354_1_75673_74669
   KEGG R01061; MetaNetX MNXR100040

11. dGTP:pyruvate 2-O-phosphotransferase (rxn01354_c0), EC 2.7.1.40
   H+ + Phosphoenolpyruvate + dGDP -> Pyruvate + dGTP  (cytosol)
   Genes: MGYG000320354_13_5664_4279
   KEGG R01858; MetaNetX MNXR95613

12. NTP:pyruvate O2-phosphotransferase (rxn01667_c0), EC 2.7.1.40
   H+ + Phosphoenolpyruvate + NDP -> Pyruvate + NTP  (cytosol)
   Genes: MGYG000320354_13_5664_4279
   KEGG R02320; MetaNetX MNXR107441

13. D-Fructose 6-phosphate:D-glyceraldehyde-3-phosphate glycolaldehyde transferase (rxn00785_c0), EC 2.2.1.1
   D-fructose-6-phosphate + Glyceraldehyde3-phosphate <-> D-Xylulose5-phosphate + D-Erythrose4-phosphate  (cytosol)
   Genes: MGYG000320354_5_49651_47708
   KEGG R01067; MetaNetX MNXR106812

14. Sedoheptulose-7-phosphate:D-glyceraldehyde-3-phosphate glycolaldehyde transferase (rxn01200_c0), EC 2.2.1.1
   Glyceraldehyde3-phosphate + Sedoheptulose7-phosphate <-> D-Xylulose5-phosphate + ribose-5-phosphate  (cytosol)
   Genes: MGYG000320354_5_49651_47708
   MetaNetX MNXR107105

15. sedoheptulose-7-phosphate:D-glyceraldehyde-3-phosphate glycolaldehydetransferase (rxn04443_c0), EC 2.2.1.1
   ribose-5-phosphate + Aminofructose 6-phosphate <-> Sedoheptulose7-phosphate + Iminoerythrose 4-phosphate  (cytosol)
   Genes: MGYG000320354_5_49651_47708
   MetaNetX MNXR110376

16. D-Sedoheptulose-7-phosphate:thiamin diphosphate glycolaldehydetransferase (rxn04678_c0), EC 2.2.1.1
   Sedoheptulose7-phosphate + TPP <-> ribose-5-phosphate + 2-(1,2-Dihydroxyethyl)-TPP  (cytosol)
   Genes: MGYG000320354_5_49651_47708
   MetaNetX MNXR110600

17. D-xylulose-5-phosphate:thiamin diphosphate glycolaldehydetransferase (rxn04676_c0), EC 2.2.1.1
   D-Xylulose5-phosphate + TPP <-> Glyceraldehyde3-phosphate + 2-(1,2-Dihydroxyethyl)-TPP  (cytosol)
   Genes: MGYG000320354_5_49651_47708
   KEGG R06861; MetaNetX MNXR110598

18. Sedoheptulose-7-phosphate:D-glyceraldehyde-3-phosphate glycolaldehyde transferase (rxn15228_c0), EC 2.2.1.1
   Glyceraldehyde3-phosphate + Sedoheptulose7-phosphate <-> D-Xylulose5-phosphate + alpha-D-Ribose 5-phosphate  (cytosol)
   Genes: MGYG000320354_5_49651_47708

19. beta-D-Fructose 6-phosphate:D-glyceraldehyde-3-phosphate glycolaldehyde transferase (rxn15271_c0), EC 2.2.1.1
   Glyceraldehyde3-phosphate + 6-O-phosphonato-beta-D-fructofuranose <-> D-Xylulose5-phosphate + D-Erythrose4-phosphate  (cytosol)
   Genes: MGYG000320354_5_49651_47708

20. sedoheptulose-7-phosphate:D-glyceraldehyde-3-phosphate glycolaldehydetransferase (rxn15630_c0), EC 2.2.1.1
   Aminofructose 6-phosphate + alpha-D-Ribose 5-phosphate <-> Sedoheptulose7-phosphate + Iminoerythrose 4-phosphate  (cytosol)
   Genes: MGYG000320354_5_49651_47708

21. D-Sedoheptulose-7-phosphate:thiamin diphosphate glycolaldehydetransferase (rxn15640_c0), EC 2.2.1.1
   Sedoheptulose7-phosphate + TPP <-> 2-(1,2-Dihydroxyethyl)-TPP + alpha-D-Ribose 5-phosphate  (cytosol)
   Genes: MGYG000320354_5_49651_47708

Genes: MGYG000320354_13_5664_4279, MGYG000320354_14_33252_34439, MGYG000320354_1_75673_74669, MGYG000320354_5_49651_47708, MGYG000320354_4_29949_28810, MGYG000320354_14_2276_804